One subsystem of Path2Models BMID000000141166, a genome-scale metabolic model of Helicobacter pylori (strain SJM180): 20 reactions and 21 genes.
The model assigns no subsystems; reactions are grouped by the KEGG pathway of their KEGG reaction, so a group may be only a fragment of its pathway. Arrows are two-way because the pipeline did not curate directions.

- H(+) + L-aspartate(1-) ⇌ CO(2) + beta-alanine zwitterion in the intracellular. L-aspartate 1-carboxy-lyase (beta-alanine-forming) (EC 4.1.1.11, 4.1.1.15), encoded by HPSJM_00190 or MetaCyc_GH29_43_MONOMER.
- H(+) + diphosphate(3-) + AMP + (R)-pantothenate ⇌ beta-alanine zwitterion + ATP + (R)-pantoate in the intracellular. (R)-Pantoate:beta-alanine ligase (AMP-forming) (EC 6.3.2.1), encoded by HPSJM_00030 or MetaCyc_GH29_6_MONOMER.
- H2O + (R)-pantothenate ⇌ beta-alanine zwitterion + (R)-pantoate in the intracellular. Pantothenate amidohydrolase (EC 3.5.1.22), encoded by HPSJM_00030.
- H(+) + NADPH + 2-dehydropantoate ⇌ NADP(+) + (R)-pantoate in the intracellular. (R)-Pantoate:NADP+ 2-oxidoreductase (EC 1.1.1.169), no gene assigned.
- H(+) + 2-acetyllactate + NADPH ⇌ NADP(+) + 2,3-dihydroxy-3-methylbutanoate in the intracellular. 2,3-Dihydroxy-3-methylbutanoate:NADP+ oxidoreductase (isomerizing) (EC 1.1.1.86), encoded by HPSJM_01770 or MetaCyc_GH29_348_MONOMER.
- 2,3-dihydroxy-3-methylbutanoate ⇌ H2O + 3-methyl-2-oxobutanoate in the intracellular. 2,3-Dihydroxy-3-methylbutanoate hydro-lyase (EC 4.2.1.9), encoded by MetaCyc_GH29_1069_MONOMER.
- 3-methyl-2-oxobutanoate + L-glutamate ⇌ L-valine zwitterion + 2-oxoglutarate in the intracellular. L-Valine:2-oxoglutarate aminotransferase (EC 2.6.1.42, 2.6.1.6), encoded by HPSJM_07485 or MetaCyc_GH29_1482_MONOMER.
- (6R)-5,10-methylenetetrahydrofolate + H2O + 3-methyl-2-oxobutanoate ⇌ (6S)-5,6,7,8-tetrahydrofolate + 2-dehydropantoate in the intracellular. 5,10-Methylenetetrahydrofolate:3-methyl-2-oxobutanoate hydroxymethyltransferase (EC 2.1.2.11), encoded by HPSJM_02055 or MetaCyc_GH29_406_MONOMER.
- H(+) + N-[(R)-4-phosphonatopantothenoyl]-L-cysteinate ⇌ CO(2) + D-pantetheine 4'-phosphate in the intracellular. N-[(R)-4'-Phosphopantothenoyl]-L-cysteine carboxy-lyase (EC 4.1.1.36), encoded by HPSJM_04280 or MetaCyc_GH29_847_MONOMER.
- H(+) + 2 pyruvate ⇌ CO(2) + 2-acetyllactate in the intracellular. pyruvate:pyruvate acetaldehydetransferase (decarboxylating) (EC 2.2.1.6, 4.1.3.18), no gene assigned.
- H(+) + D-pantetheine 4'-phosphate + ADP ⇌ pantetheine + ATP in the intracellular. ATP:pantothenate 4'-phosphotransferase (EC 2.7.1.33, 2.7.1.34), encoded by HPSJM_04375.
- H(+) + ATP + D-pantetheine 4'-phosphate ⇌ diphosphate(3-) + 3'-dephospho-CoA(2-) in the intracellular. ATP:pantetheine-4'-phosphate adenylyltransferase (EC 2.7.7.3), encoded by HPSJM_07520 or MetaCyc_GH29_1489_MONOMER.
- H(+) + CoA + ADP ⇌ ATP + 3'-dephospho-CoA(2-) in the intracellular. ATP:dephospho-CoA 3'-phosphotransferase (EC 2.7.1.24), encoded by HPSJM_04220 or MetaCyc_GH29_835_MONOMER.
- H2O + 3'-dephospho-CoA(2-) ⇌ 2 H(+) + AMP + D-pantetheine 4'-phosphate in the intracellular. Dephospho-CoA nucleotidohydrolase (EC 3.6.1.9), encoded by HPSJM_07520.
- H2O + holo-[acyl-carrier protein] ⇌ apo-[acyl-carrier protein] + D-pantetheine 4'-phosphate in the intracellular. [Acyl-carrier-protein] 4'-pantetheine-phosphohydrolase (EC 3.1.4.14), no gene assigned.
- CoA + apo-[acyl-carrier protein] ⇌ adenosine 3',5'-bisphosphate + holo-[acyl-carrier protein] in the intracellular. CoA:apo-[acyl-carrier-protein] pantetheinephosphotransferase (EC 2.7.8.-, 2.7.8.7), encoded by HPSJM_04095 or MetaCyc_GH29_810_MONOMER.
- H(+) + diphosphate(3-) + AMP + N-[(R)-4-phosphonatopantothenoyl]-L-cysteinate ⇌ ATP + (R)-4'-phosphopantothenate + L-cysteine zwitterion in the intracellular. (R)-4'-Phosphopantothenate:L-cysteine ligase (EC 6.3.2.5), encoded by HPSJM_04280.
- (R)-4'-phosphopantothenate + L-cysteine zwitterion + CTP(3-) ⇌ H(+) + diphosphate(3-) + CMP + N-[(R)-4-phosphonatopantothenoyl]-L-cysteinate in the intracellular. (R)-4'-Phosphopantothenate:L-cysteine ligase (EC 6.3.2.5), encoded by HPSJM_04280 or MetaCyc_GH29_847_MONOMER.
- H(+) + N-[(R)-4-phosphonatopantothenoyl]-L-cysteinate + ADP ⇌ ATP + N-[(R)-pantothenoyl]-L-cysteinate in the intracellular. ATP:pantothenate 4'-phosphotransferase (EC 2.7.1.33), encoded by HPSJM_04375.
- H(+) + (R)-4'-phosphopantothenate + ADP ⇌ ATP + (R)-pantothenate in the intracellular. ATP:pantothenate 4'-phosphotransferase (EC 2.7.1.33), encoded by HPSJM_04375 or MetaCyc_GH29_864_MONOMER.

Subsystem: Pantothenate and CoA biosynthesis